Cardiolipin Biosynthesis CL(18:1(9Z)/18:2(9Z,12Z)/18:2(9Z,12Z)/14:0) (SMP0292281)

Organism: Mus musculus
Category: Metabolite Pathway / Metabolic

Reactions among these elements
1. Dihydroxyacetone phosphate + NADH => Glycerol 3-phosphate + NAD; catalysed by Glycerol-3-phosphate dehydrogenase [NAD(+)], cytoplasmic (Gpd1)
2. Oleoyl-CoA + Glycerol 3-phosphate => Coenzyme A + LysoPA(18:1(9Z)/0:0); catalysed by Glycerol-3-phosphate acyltransferase (Gpam), glycerol-3-phosphate acyltransferase
3. LysoPA(18:1(9Z)/0:0) + Linoleoyl-CoA => PA(18:1(9Z)/18:2(9Z,12Z)) + Coenzyme A; catalysed by 1-Acyl-sn-glycerol-3-phosphate acyltransferase epsilon (Agpat5)
4. Cytidine triphosphate + PA(18:1(9Z)/18:2(9Z,12Z)) => Pyrophosphate + CDP-DG(18:1(9Z)/18:2(9Z,12Z)); catalysed by Phosphatidate cytidylyltransferase 2 (Cds2)
5. CDP-DG(18:1(9Z)/18:2(9Z,12Z)) + Glycerol 3-phosphate => PGP(18:1(9Z)/18:2(9Z,12Z)) + Cytidine monophosphate; catalysed by CDP-diacylglycerol--glycerol-3-phosphate 3-phosphatidyltransferase, mitochondrial (Pgs1)

Proteins
Glycerol-3-phosphate dehydrogenase [NAD(+)], cytoplasmic (Gpd1, P13707); Glycerol-3-phosphate dehydrogenase [NAD(+)], cytoplasmic (Gpd1, Q5DTS5); 1-Acyl-sn-glycerol-3-phosphate acyltransferase epsilon (Agpat5, Q9D1E8); 1-acyl-sn-glycerol-3-phosphate acyltransferase epsilon (Agpat5, Q8CGN6); Phosphatidate cytidylyltransferase 2 (Cds2, Q99L43); Phosphatidate cytidylyltransferase 2 (Cds2, Q6NSU1); CDP-diacylglycerol--glycerol-3-phosphate 3-phosphatidyltransferase, mitochondrial (Pgs1, Q8BHF7); CDP-diacylglycerol--glycerol-3-phosphate 3-phosphatidyltransferase, mitochondrial (Pgs1, Q8R4R7); Phosphatidylglycerophosphatase and protein-tyrosine phosphatase 1 (Ptpmt1, Q66GT5); Phosphatidylglycerophosphatase and protein-tyrosine phosphatase 1 (Ptpmt1, Q9D622); Glycerol-3-phosphate acyltransferase; Cardiolipin synthase

Genes in the diagram
Gpam, Crls1

Metabolites
CDP-DG(18:1(9Z)/18:2(9Z,12Z)); Coenzyme A; Cytidine monophosphate; Cytidine triphosphate; Dihydroxyacetone phosphate; Glycerol 3-phosphate; Hydrogen Ion; Linoleoyl-CoA; LysoPA(18:1(9Z)/0:0); NAD; NADH; Oleoyl-CoA; PA(18:1(9Z)/18:2(9Z,12Z)); PG(16:0/16:0); PGP(18:1(9Z)/18:2(9Z,12Z)); Phosphate; Pyrophosphate; Water

Description
Cardiolipin (CL) is an important component of the inner mitochondrial membrane where it constitutes about 20% of the total lipid composition. It is essential for the optimal function of numerous enzymes that are involved in mitochondrial energy metabolism (Wikipedia). Cardiolipin biosynthesis occurs mainly in the mitochondria, but there also exists an alternative synthesis route for CDP-diacylglycerol that takes place in the endoplasmic reticulum. This second route may supplement this pathway. All membrane-localized enzymes are coloured dark green in the image. First, dihydroxyacetone phosphate (or glycerone phosphate) from glycolysis is used by the cytosolic enzyme glycerol-3-phosphate dehydrogenase [NAD(+)] to synthesize sn-glycerol 3-phosphate. Second, the mitochondrial outer membrane enzyme glycerol-3-phosphate acyltransferase esterifies an acyl-group to the sn-1 position of sn-glycerol 3-phosphate to form 1-acyl-sn-glycerol 3-phosphate (lysophosphatidic acid or LPA). Third, the enzyme 1-acyl-sn-glycerol-3-phosphate acyltransferase converts LPA into phosphatidic acid (PA or 1,2-diacyl-sn-glycerol 3-phosphate) by esterifying an acyl-group to the sn-2 position of the glycerol backbone. PA is then transferred to the inner mitochondrial membrane to continue cardiolipin synthesis. Fourth, magnesium-dependent phosphatidate cytidylyltransferase catalyzes the conversion of PA into CDP-diacylglycerol. Fifth, CDP-diacylglycerol--glycerol-3-phosphate 3-phosphatidyltransferase synthesizes phosphatidylglycerophosphate (PGP). Sixth, phosphatidylglycerophosphatase and protein-tyrosine phosphatase dephosphorylates PGP to form phosphatidylglycerol (PG). Last, cardiolipin synthase catalyzes the synthesis of cardiolipin by transferring a phosphatidyl group from a second CDP-diacylglycerol to PG. It requires a divalent metal cation cofactor.

References
PMID 3027100, PMID 3755721, PMID 3015943, PMID 1721057, PMID 16682971, PMID 16141072